A KEGG organism pathway
Organism: Salmonella enterica subsp. enterica serovar Typhimurium 14028S (Prokaryotes > Bacteria > Enterobacteria > Salmonella)
Derived from the reference map by orthology, which does not show that the pathway is active here.

## Reactions
* Digalactosylceramide => Galactosylceramide. Digalactosylceramide + H2O <=> Galactosylceramide + D-Galactose (R04019, EC 3.2.1.22). Catalysed by alpha-galactosidase: melA (STM14_5171).
* Glucosylceramide => N-Acylsphingosine. Glucosylceramide + H2O <=> D-Glucose + N-Acylsphingosine (R01498, EC 3.2.1.45). Catalysed by glucosylceramidase: srfJ (STM14_5318).
* alpha-D-Galactosyl-(1->4)-beta-D-galactosyl-(1->4)-beta-D-glucosyl-(1<->1)-ceramide => Lactosylceramide. alpha-D-Galactosyl-(1->4)-beta-D-galactosyl-(1->4)-beta-D-glucosyl-(1<->1)-ceramide + H2O <=> D-Galactose + Lactosylceramide (R03618, EC 3.2.1.22). Catalysed by alpha-galactosidase: melA.
* D-Glucosylsphingosine => Sphingosine. D-Glucosylsphingosine + H2O <=> D-Glucose + Sphingosine (R13178, EC 3.2.1.45). Catalysed by glucosylceramidase: srfJ.

## Compounds on the reference map, across all species
L-Serine; Palmitoyl-CoA; N-Acylsphingosine; Sphingosine; Ethanolamine phosphate; Sphingomyelin; Sphinganine; Sphinganine 1-phosphate; Glucosylceramide; Lactosylceramide; Psychosine; Galactosylceramide; 3-Dehydrosphinganine; Ceramide 1-phosphate; Sphingosyl-phosphocholine; Ceramide 2-aminoethylphosphonate; Ceramide phosphoethanolamine; Sphingosine 1-phosphate; Sulfatide; Digalactosylceramide; Digalactosylceramide sulfate; GM4; Dihydroceramide; Phytosphingosine; Phytoceramide

This pathway is Sphingolipid metabolism - Salmonella enterica subsp. enterica serovar Typhimurium 14028S.
KEGG pathway seo00600
Class: Metabolism > Lipid metabolism
